Pentose phosphate pathway in Lactobacillus taiwanensis DSM 21401
Subsystem of Lactobacillus taiwanensis DSM 21401 (Tjmoutinho/Lactobacillus), a genome-scale metabolic model of Lactobacillus taiwanensis DSM 21401. It holds 13 reactions and 14 genes.
The model file names no subsystems; reactions are grouped by the subsystem or pathway that their identifiers have in BiGG, VMH, KEGG or MetaCyc, so a group may be only a fragment of its pathway.

reaction | equation | compartment | EC | gene rule | PMID
ATP:D-ribose 5-phosphotransferase | ATP + D-Ribose ⇌ ADP + H+ + ribose-5-phosphate | cytosol | 2.7.1.15 | 1423809_._3_._peg_._226 | -
ATP:D-ribose-5-phosphate diphosphotransferase | ATP + ribose-5-phosphate ⇌ AMP + H+ + PRPP | cytosol | 2.7.6.1 | 1423809_._3_._peg_._1755 or 1423809_._3_._peg_._634 | -
D-Ribose 1,5-phosphomutase | Ribose 1-phosphate ⇌ ribose-5-phosphate | cytosol | 5.4.2.2, 5.4.2.7 | 1423809_._3_._peg_._629 | -
ATP:2-dehydro-3-deoxy-D-gluconate 6-phosphotransferase | ATP + 2-keto-3-deoxygluconate ⇌ ADP + H+ + 2-Keto-3-deoxy-6-phosphogluconate | cytosol | 2.7.1.178, 2.7.1.45 | 1423809_._3_._peg_._1545 | -
ATP:(R)-glycerate 2-phosphotransferase | ATP + Glycerate ⇌ ADP + H+ + 2-Phospho-D-glycerate | cytosol | 2.7.1.-, 2.7.1.165, 2.7.1.31 | 1423809_._3_._peg_._173 or 1423809_._3_._peg_._174 | -
Deoxyribokinase | ADP + H+ + deoxyribose-5-phosphate ⇌ ATP + Thyminose | cytosol | 2.7.1.15 | 1423809_._3_._peg_._226 | -
ATP:D-Gluconate 6-phosphotransferase | ATP + GLCN ⇌ ADP + H+ + 6-Phospho-D-gluconate | cytosol | 2.7.1.12 | 1423809_._3_._peg_._17 or 1423809_._3_._peg_._17 | -
6-Phospho-D-gluconate:NADP+ 2-oxidoreductase (decarboxylating) | NADP + 6-Phospho-D-gluconate → NADPH + CO2 + D-Ribulose5-phosphate | cytosol | 1.1.1.351, 1.1.1.44 | 1423809_._3_._peg_._1408 | -
D-Ribulose-5-phosphate 3-epimerase | D-Ribulose5-phosphate ⇌ D-Xylulose5-phosphate | cytosol | 5.1.3.1 | 1423809_._3_._peg_._143 or 1423809_._3_._peg_._1075 | -
D-Xylulose 5-phosphate D-glyceraldehyde-3-phosphate-lyase (adding phosphate; acetyl-phosphate-forming) | Phosphate + D-Xylulose5-phosphate → H2O + Glyceraldehyde3-phosphate + Acetylphosphate | cytosol | 4.1.2.22, 4.1.2.9 | 1423809_._3_._peg_._218 | -
D-ribose-5-phosphate aldose-ketose-isomerase | D-Ribulose5-phosphate → ribose-5-phosphate | cytosol | 5.3.1.6 | - | -
beta-D-Glucose-6-phosphate:NADP+ 1-oxoreductase | NADP + beta-D-Glucose 6-phosphate ⇌ NADPH + H+ + 6-phospho-D-glucono-1-5-lactone | cytosol | 1.1.1.49 | 1423809_._3_._peg_._92 | -
6-Phospho-D-glucono-1,5-lactone lactonohydrolase | H2O + 6-phospho-D-glucono-1-5-lactone → H+ + 6-Phospho-D-gluconate | cytosol | 3.1.1.31 | 1423809_._3_._peg_._1362 | -

Genes: 1423809_._3_._peg_._226, 1423809_._3_._peg_._1545, 1423809_._3_._peg_._143, 1423809_._3_._peg_._1075, 1423809_._3_._peg_._173, 1423809_._3_._peg_._174, 1423809_._3_._peg_._1362, 1423809_._3_._peg_._1755, 1423809_._3_._peg_._634, 1423809_._3_._peg_._1408, 1423809_._3_._peg_._218, 1423809_._3_._peg_._17, 1423809_._3_._peg_._92, 1423809_._3_._peg_._629